One subsystem of AGORA2 Rhodococcus rhodochrous ATCC 17895, a genome-scale metabolic model of Rhodococcus rhodochrous ATCC 17895, version 2.01: 54 reactions and 21 genes.

1. CDP-glycerol polyglycerophosphate glycerophosphotransferase
   N-Acetyl-beta-D-mannosaminyl-1,4-N-acetyl-D- glucosaminyldiphosphoundecaprenol + 45 CDPglycerol ⇌ 45 CMP + 45 H+ + Prenol-45n teichoic acid  (cytosol)

2. D-alanine-polyphosphoribitol ligase
   45 D-alanine + 45 ATP + Prenol-45n teichoic acid → 45 AMP + 45 H2O + 45 Diphosphate + Prenol-45n teichoic acid-alanine substituted  (cytosol)

3. Teichoic acid D-alanine substituted export
   Peptidoglycan polymer (n-1 subunits) + Prenol-45n teichoic acid-alanine substituted ⇌ glycerol teichoic acid (n=45), linked, D-ala substituted + Undecaprenyl phosphate  (cytosol)

4. UDP-N-acetylglucosamine:undecaprenylphosphate N-acetylglucosamine -1-phosphate transferase, EC 2.7.8.33
   UDP-N-acetyl-alpha-D-glucosamine(2-) + Undecaprenyl phosphate → UMP + Undecaprenyl diphospho N-acetyl-glucosamine  (cytosol)
   Genes: L299_RS0118190

5. Minor teichoic acid synthesis (n=30)
   H2O + 30 UDP-N-acetyl-D-galactosamine(2-) + 30 UDPglucose ⇌ minor teichoic acid (acetylgalactosamine glucose phosphate, n=30) + 30 UDP + 30 UMP  (cytosol)

6. phospho-N-acetylmuramoyl-pentapeptide-transferase (gamma-glutamate), EC 2.7.8.13
   UDP-N-acetylmuramoyl-L-alanyl-gamma-D-glutamyl-L-lysyl-D-alanyl-D-alanine + Undecaprenyl phosphate → Undecaprenyl-diphospho-N-acetylmuramoyl-L-alanyl-gamma-D-glutamyl-L-lysyl-D-alanyl-D-alanine + UMP  (cytosol)
   Genes: L299_RS0118000 or L299_RS0125785

7. UDP-N-acetylglucosamine-N-acetylmuramyl-(pentapeptide)pyrophosphoryl-undecaprenol N-acetylglucosamine transferase, EC 2.4.1.227
   Undecaprenyl-diphospho-N-acetylmuramoyl-L-alanyl-gamma-D-glutamyl-L-lysyl-D-alanyl-D-alanine + UDP-N-acetyl-alpha-D-glucosamine(2-) → H+ + Undecaprenyl-diphospho-N-acetylmuramoyl-(N-acetylglucosamine)-L-alanyl-gamma-D-glutamyl-L-lysyl-D-alanyl-D-alanine + UDP  (cytosol)
   Genes: L299_RS0125770

8. glutamine synthetase (uaaGgla), EC 6.3.1.2
   ATP + Ammonium + Undecaprenyl-diphospho-N-acetylmuramoyl-(N-acetylglucosamine)-L-alanyl-gamma-D-glutamyl-L-lysyl-D-alanyl-D-alanine → ADP + H+ + phosphate + Undecaprenyl-diphospho-N-acetylmuramoyl-(N-acetylglucosamine)-L-alanyl-D-isoglutaminyl-L-lysyl-D-alanyl-D-alanine  (cytosol)
   Genes: L299_RS0126120 or L299_RS0126250 or L299_RS0114080

9. phospho-N-acetylmuramoyl-pentapeptide-transferase (meso-2,6-diaminopimelate), EC 2.7.8.13
   Undecaprenyl phosphate + UDP-N-acetylmuramoyl-L-alanyl-D-glutamyl-meso-2,6-diaminopimeloyl-D-alanyl-D-alanine → Undecaprenyl-diphospho-N-acetylmuramoyl-L-alanyl-D-glutamyl-meso-2,6-diaminopimeloyl-D-alanyl-D-alanine + UMP  (cytosol)
   Genes: L299_RS0125785 or L299_RS0118000

10. UDP-N-acetylglucosamine-N-acetylmuramyl-(pentapeptide)pyrophosphoryl-undecaprenol N-acetylglucosamine transferase, EC 2.4.1.227
   UDP-N-acetyl-alpha-D-glucosamine(2-) + Undecaprenyl-diphospho-N-acetylmuramoyl-L-alanyl-D-glutamyl-meso-2,6-diaminopimeloyl-D-alanyl-D-alanine → H+ + Undecaprenyl-diphospho-N-acetylmuramoyl-(N-acetylglucosamine)-L-ala-D-glu-meso-2,6-diaminopimeloyl-D-ala-D-ala + UDP  (cytosol)
   Genes: L299_RS0125770

11. glutamine synthetase (uaagmda), EC 6.3.1.2
   ATP + Ammonium + Undecaprenyl-diphospho-N-acetylmuramoyl-(N-acetylglucosamine)-L-ala-D-glu-meso-2,6-diaminopimeloyl-D-ala-D-ala → ADP + H+ + phosphate + Undecaprenyl-diphospho-N-acetylmuramoyl-(N-acetylglucosamine)-L-alanyl-D-glutaminyl-meso-2,6-diaminopimeloyl-D-alanyl-D-alanine  (cytosol)
   Genes: L299_RS0126120 or L299_RS0114080 or L299_RS0126250

12. Peptidoglycan subunit synthesis
   Peptidoglycan polymer (n-1 subunits) + H+ + Undecaprenyl-diphospho-N-acetylmuramoyl-(N-acetylglucosamine)-L-ala-D-glu-meso-2,6-diaminopimeloyl-D-ala-D-ala → Peptidoglycan polymer (n subunits) + CO2 + Undecaprenyl diphosphate  (cytosol)
   Genes: L299_RS0127620 or L299_RS0117335 or L299_RS0127190

13. undecaprenyl-diphosphatase, EC 3.6.1.27
   H2O + Undecaprenyl diphosphate → H+ + phosphate + Undecaprenyl phosphate  (cytosol)
   Genes: L299_RS0102150

14. Teichoic acid glucose substituted export
   Peptidoglycan polymer (n-1 subunits) + Prenol-45n teichoic acid-glucose substituted ⇌ glycerol teichoic acid (n=45), linked, glucose substituted + Undecaprenyl phosphate  (cytosol)

15. Teichoic acid unsubstituted export
   Peptidoglycan polymer (n-1 subunits) + Prenol-45n teichoic acid ⇌ glycerol teichoic acid (n=45), linked, unsubstituted + Undecaprenyl phosphate  (cytosol)

16. Polyglycerol-phosphate alpha-glucosyltransferase
   Prenol-45n teichoic acid + 45 UDPglucose ⇌ 45 H+ + Prenol-45n teichoic acid-glucose substituted + 45 UDP  (cytosol)

17. Ethanolamine ammonia-lyase, EC 4.3.1.7
   Ethanolamine → Acetaldehyde + Ammonium  (cytosol)
   Genes: L299_RS0132625

18. glucosamine-1-phosphate N-acetyltransferase, EC 2.3.1.157
   Acetyl-CoA + D-Glucosamine 1-phosphate → N-Acetyl-D-glucosamine 1-phosphate + CoA + H+  (cytosol)
   Genes: L299_RS0106645 and L299_RS0106645

19. glutamine synthetase (uaaAgld), EC 6.3.1.2
   ATP + Ammonium + Undecaprenyl-diphospho-N-acetylmuramoyl-(N-acetylglucosamine)-L-alanyl-D-glutamyl-L-lysyl-D-alanyl-D-alanine → ADP + H+ + phosphate + Undecaprenyl-diphospho-N-acetylmuramoyl-(N-acetylglucosamine)-L-alanyl-D-glutaminyl-L-lysyl-D-alanyl-D-alanine  (cytosol)
   Genes: L299_RS0114080 or L299_RS0126250 or L299_RS0126120

20. 3-hydroxybutyryl-CoA dehydrogenase, EC 1.1.1.157
   3-hydroxyadipyl-CoA + NAD+ → 2 H+ + NADH + 3-Oxoadipyl-CoA  (cytosol)

21. Hexadecanoyl(palmitoyl)-glycerol-3-phosphate O-acyltransferase
   Glycerol 3-phosphate + fa6coa,Iso-C16:0 CoA Isohexadecanoyl-CoA ⇌ 1-hexadecanoyl-sn-glycerol 3-phosphate + CoA  (cytosol)
   Genes: L299_RS0124780

22. isoheptadecanoyl-UDP-glucosyltransferase (monoglucosyl)
   1,2-Diisoheptadecanoyl-sn-glycerol + UDPglucose ⇌ H+ + Monoglucosyl-1,2 diisoheptadecanoylglycerol + UDP  (cytosol)

23. isoheptadecanoyl-UDP-glucosyltransferase (diglucosyl)
   Monoglucosyl-1,2 diisoheptadecanoylglycerol + UDPglucose ⇌ Diglucosyl-1,2 diisoheptadecanoylglycerol + H+ + UDP  (cytosol)

24. isoheptadecanoyl-lipoteichoic acid synthesis (n=24), linked, unsubstituted, EC 2.7.8.12
   24 CDPglycerol + Diglucosyl-1,2 diisoheptadecanoylglycerol ⇌ 24 CMP + 24 H+ + Isoheptadecanoyllipoteichoic acid (n=24), linked, unsubstituted  (cytosol)

25. Isoheptadecanoyl-lipoteichoic acid synthesis n=24 linked glucose substituted
   Isoheptadecanoyllipoteichoic acid (n=24), linked, unsubstituted + 24 UDPglucose ⇌ 24 H+ + Isoheptadecanoyllipoteichoic acid (n=24), linked, glucose substituted + 24 UDP  (cytosol)

26. Isoheptadecanoyl-lipoteichoic acid synthesis n=24 unlinked D-alanine substituted
   24 D-alanine + 24 ATP + Isoheptadecanoyllipoteichoic acid (n=24), linked, unsubstituted → 24 AMP + 24 H2O + Isoheptadecanoyllipoteichoic acid (n=24), linked, D-alanine substituted + 24 Diphosphate  (cytosol)

27. isoheptadecanoyl-lipoteichoic acid synthesis (n=24), linked, N-acetylglucosamine substituted, EC 2.7.8.-
   Isoheptadecanoyllipoteichoic acid (n=24), linked, unsubstituted + 24 UDP-N-acetyl-alpha-D-glucosamine(2-) ⇌ 24 H+ + Isoheptadecanoyllipoteichoic acid (n=24), linked, N-acetyl-D-glucosamine + 24 UDP  (cytosol)
   Genes: L299_RS0118190

28. phosphoglucosamine mutase, EC 5.4.2.10
   D-Glucosamine 1-phosphate ⇌ D-Glucosamine 6-phosphate  (cytosol)
   Genes: L299_RS0108535

29. Stearoyl-glycerol-3-phosphate O-acyltransferase
   Glycerol 3-phosphate + Stearoyl-CoA (n-C18:0CoA) → 1-octadecanoyl-sn-glycerol 3-phosphate + CoA  (cytosol)
   Genes: L299_RS0124780

30. Stearoyl-UDP-glucosyltransferase monoglucosyl
   1,2-Diacyl-sn-glycerol (dioctadecanoyl, n-C18:0) + UDPglucose → H+ + Monoglucosyl-1,2 distearoylglycerol + UDP  (cytosol)

31. Stearoyl-UDP-glucosyltransferase diglucosyl
   Monoglucosyl-1,2 distearoylglycerol + UDPglucose → Diglucosyl-1,2 distearoylglycerol + H+ + UDP  (cytosol)

32. stearoyl-lipoteichoic acid synthesis (n=24), linked, unsubstituted, EC 2.7.8.12
   24 CDPglycerol + Diglucosyl-1,2 distearoylglycerol ⇌ 24 CMP + 24 H+ + Stearoyllipoteichoic acid (n=24), linked, unsubstituted  (cytosol)

33. Stearoyl-lipoteichoic acsd synthesis n=24 linked glucose substituted
   Stearoyllipoteichoic acid (n=24), linked, unsubstituted + 24 UDPglucose ⇌ 24 H+ + Stearoyllipoteichoic acid (n=24), linked, glucose substituted + 24 UDP  (cytosol)

34. Stearoyl-lipoteichoic acid synthesis n=24 unlinked D-alanine substituted
   24 D-alanine + 24 ATP + Stearoyllipoteichoic acid (n=24), linked, unsubstituted → 24 AMP + 24 H2O + 24 Diphosphate + Stearoyllipoteichoic acid (n=24), linked, D-alanine substituted  (cytosol)

35. stearoyl-lipoteichoic acid synthesis (n=24), linked, N-acetylglucosamine substituted, EC 2.7.8.-
   Stearoyllipoteichoic acid (n=24), linked, unsubstituted + 24 UDP-N-acetyl-alpha-D-glucosamine(2-) ⇌ 24 H+ + Stearoyllipoteichoic acid (n=24), linked, N-acetyl-D-glucosamine + 24 UDP  (cytosol)
   Genes: L299_RS0118190

36. Tetradecanoyl-CoA(myristoyl)-glycerol-3-phosphate O-acyltransferase
   Glycerol 3-phosphate + Tetradecanoyl-CoA (n-C14:0CoA) ⇌ 1-tetradecanoyl-sn-glycerol 3-phosphate + CoA  (cytosol)
   Genes: L299_RS0124780

37. dTDP-4-amino-4,6-dideoxy-D-glucose transaminase, EC 2.6.1.59
   dTDP-4-dehydro-6-deoxy-alpha-D-glucose(2-) + L-glutamate → 2-Oxoglutarate + dTDP-4-amino-4,6-dideoxy-D-galactose  (cytosol)
   Genes: L299_RS0107390

38. DTDP-4-Dehydrorhamnose 3, 5-Epimerase, EC 5.1.3.13
   dTDP-4-dehydro-6-deoxy-alpha-D-glucose(2-) → dTDP-4-dehydro-6-deoxy-L-mannose(2-)  (cytosol)
   Genes: L299_RS0120475

39. anteisoheptadecanoyl-lipoteichoic acid synthesis (n=24), linked, unsubstituted, EC 2.7.8.12
   24 CDPglycerol + Diglucosyl-1,2 dianteisoheptadecanoylglycerol ⇌ Anteisoheptadecanoyllipoteichoic acid (n=24), linked, unsubstituted + 24 CMP + 24 H+  (cytosol)

40. Anteisoheptadecanoyl-lipoteichoic acid synthesis n=24 linked glucose substituted
   Anteisoheptadecanoyllipoteichoic acid (n=24), linked, unsubstituted + 24 UDPglucose ⇌ Anteisoheptadecanoyllipoteichoic acid (n=24), linked, glucose substituted + 24 H+ + 24 UDP  (cytosol)

41. Anteisoheptadecanoyl-lipoteichoic acid synthesis n=24 unlinked D-alanine substituted
   Anteisoheptadecanoyllipoteichoic acid (n=24), linked, unsubstituted + 24 D-alanine + 24 ATP → Anteisoheptadecanoyllipoteichoic acid (n=24), linked, D-alanine substituted + 24 AMP + 24 H2O + 24 Diphosphate  (cytosol)

42. anteisoheptadecanoyl-lipoteichoic acid synthesis (n=24), linked, N-acetylglucosamine substituted, EC 2.7.8.-
   Anteisoheptadecanoyllipoteichoic acid (n=24), linked, unsubstituted + 24 UDP-N-acetyl-alpha-D-glucosamine(2-) ⇌ Anteisoheptadecanoyllipoteichoic acid (n=24), linked, N-acetyl-D-glucosamine + 24 H+ + 24 UDP  (cytosol)
   Genes: L299_RS0118190

43. myristoyl-lipoteichoic acid synthesis (n=24), linked, N-acetylglucosamine substituted, EC 2.7.8.-
   Myristoyllipoteichoic acid (n=24), linked, unsubstituted + 24 UDP-N-acetyl-alpha-D-glucosamine(2-) ⇌ 24 H+ + Myristoyllipoteichoic acid (n=24), linked, N-acetyl-D-glucosamine + 24 UDP  (cytosol)
   Genes: L299_RS0118190

44. palmitoyl-lipoteichoic acid synthesis (n=24), linked, N-acetylglucosamine substituted, EC 2.7.8.-
   Palmitoyllipoteichoic acid (n=24), linked, unsubstituted + 24 UDP-N-acetyl-alpha-D-glucosamine(2-) ⇌ 24 H+ + Palmitoyllipoteichoic acid (n=24), linked, N-acetyl-D-glucosamine + 24 UDP  (cytosol)
   Genes: L299_RS0118190

45. anteisopentadecanoyl-lipoteichoic acid synthesis (n=24), linked, N-acetylglucosamine substituted, EC 2.7.8.-
   Anteisopentadecanoyllipoteichoic acid (n=24), linked, unsubstituted + 24 UDP-N-acetyl-alpha-D-glucosamine(2-) ⇌ Anteisopentadecanoyllipoteichoic acid (n=24), linked, N-acetyl-D-glucosamine + 24 H+ + 24 UDP  (cytosol)
   Genes: L299_RS0118190

46. isotetradecanoyl-lipoteichoic acid synthesis (n=24), linked, N-acetylglucosamine substituted, EC 2.7.8.-
   Isotetradecanoyllipoteichoic acid (n=24), linked, unsubstituted + 24 UDP-N-acetyl-alpha-D-glucosamine(2-) ⇌ 24 H+ + Isotetradecanoyllipoteichoic acid (n=24), linked, N-acetyl-D-glucosamine + 24 UDP  (cytosol)
   Genes: L299_RS0118190

47. isopentadecanoyl-lipoteichoic acid synthesis (n=24), linked, N-acetylglucosamine substituted, EC 2.7.8.-
   Isopentadecanoyllipoteichoic acid (n=24), linked, unsubstituted + 24 UDP-N-acetyl-alpha-D-glucosamine(2-) ⇌ 24 H+ + Isopentadecanoyllipoteichoic acid (n=24), linked, N-acetyl-D-glucosamine + 24 UDP  (cytosol)
   Genes: L299_RS0118190

48. isohexadecanoyl-lipoteichoic acid synthesis (n=24), linked, N-acetylglucosamine substituted, EC 2.7.8.-
   Isohexadecanoyllipoteichoic acid (n=24), linked, unsubstituted + 24 UDP-N-acetyl-alpha-D-glucosamine(2-) ⇌ 24 H+ + Isohexadecanoyllipoteichoic acid (n=24), linked, N-acetyl-D-glucosamine + 24 UDP  (cytosol)
   Genes: L299_RS0118190

49. UDP-N-acetylenolpyruvoylglucosamine reductase, EC 1.1.1.158
   H+ + NADPH + UDP-N-acetyl-3-O-(1-carboxyvinyl)-D-glucosamine → NADP+ + UDP-N-acetylmuramate  (cytosol)
   Genes: L299_RS0124910

50. UDP-N-acetylmuramoyl-L-alanine synthetase, EC 6.3.2.8
   L-alanine + ATP + UDP-N-acetylmuramate → ADP + H+ + phosphate + UDP-N-acetylmuramoyl-L-alanine  (cytosol)
   Genes: L299_RS0125765

51. UDP-N-acetylmuramoyl-L-alanyl-D-glutamate synthetase, EC 6.3.2.9
   ATP + D-Glutamate + UDP-N-acetylmuramoyl-L-alanine → ADP + H+ + phosphate + UDP-N-acetylmuramoyl-L-alanyl-D-glutamate  (cytosol)
   Genes: L299_RS0125780

52. UDP-N-acetylmuramoyl-L-alanyl-D-glutamyl-meso-2,6-diaminopimelate synthetase, EC 6.3.2.13
   meso-2,6-Diaminoheptanedioate + ATP + UDP-N-acetylmuramoyl-L-alanyl-D-glutamate → ADP + H+ + phosphate + UDP-N-acetylmuramoyl-L-alanyl-D-gamma-glutamyl-meso-2,6-diaminopimelate  (cytosol)
   Genes: L299_RS0125795

53. UDP-N-acetylmuramoyl-L-alanyl-D-glutamyl-meso-2,6-diaminopimeloyl-D-alanyl-D-alanine synthetase, EC 6.3.2.15
   D-Alanyl-D-alanine + ATP + UDP-N-acetylmuramoyl-L-alanyl-D-gamma-glutamyl-meso-2,6-diaminopimelate → ADP + H+ + phosphate + UDP-N-acetylmuramoyl-L-alanyl-D-glutamyl-meso-2,6-diaminopimeloyl-D-alanyl-D-alanine  (cytosol)

54. Undecaprenyl diphosphate synthase, EC 2.5.1.31
   Farnesyl diphosphate + 8 Isopentenyl diphosphate → 8 Diphosphate + Undecaprenyl diphosphate  (cytosol)

Genes: L299_RS0118190, L299_RS0132625, L299_RS0106645, L299_RS0114080, L299_RS0126250, L299_RS0126120, L299_RS0124780, L299_RS0118000, L299_RS0125785, L299_RS0127620, L299_RS0117335, L299_RS0127190, L299_RS0108535, L299_RS0107390, L299_RS0120475, L299_RS0125795, L299_RS0125770, L299_RS0125780, L299_RS0125765, L299_RS0124910, L299_RS0102150

Subsystem: Cell wall biosynthesis